One subsystem of sazorense (SophiaSantos/DesignOptimizationMicrobialCommunities), a genome-scale metabolic model of an organism or community that the file does not name: 137 reactions.
The model file names no subsystems; reactions are grouped by the subsystem or pathway that their identifiers have in BiGG, VMH, KEGG or MetaCyc, so a group may be only a fragment of its pathway.

- L-Glutamine [extracellular] <=> L-Glutamine [periplasmic]. 1.0 L-Glutamine (ext) <=> 1.0 L-Glutamine (perip), no gene assigned.
- L-Glutamine [periplasmic] + H+ [periplasmic] => L-Glutamine [cytoplasmic] + H+ [cytoplasmic]. 1.0 L-Glutamine (perip) + 1.0 H+ (perip) => 1.0 H+ (cytop) + 1.0 L-Glutamine (cytop), no gene assigned.
- 4-Phospho-L-aspartate [extracellular] <=> 4-Phospho-L-aspartate [periplasmic]. 1.0 4-Phospho-L-aspartate (ext)  <=> 1.0 4-Phospho-L-aspartate (perip), no gene assigned.
- H+ [periplasmic] + 4-Phospho-L-aspartate [periplasmic] => H+ [cytoplasmic] + 4-Phospho-L-aspartate [cytoplasmic]. 1.0 4-Phospho-L-aspartate (perip) + 1.0 H+ (perip) => 1.0 4-Phospho-L-aspartate (cytop) + 1.0 H+ (cytop), no gene assigned.
- H+ [cytoplasmic] <=> H+ [extracellular]. H+ (cytop) <=> H+ (extr), no gene assigned.
- NADH [cytoplasmic] + Ubiquinone [cytoplasmic] + 5 H+ [cytoplasmic] => Ubiquinol [cytoplasmic] + 4 H+ [periplasmic] + NAD+ [cytoplasmic]. NADH (cytop) + 5 H+ (cytop) + Ubiquinone (cytop) => NAD+ (cytop) + 4 H+ (perip) + Ubiquinol (cytop), no gene assigned.
- L-Alanine [extracellular] <=> L-Alanine [periplasmic]. 1.0 L-Alanine (ext) <=> 1.0 L-Alanine (perip), no gene assigned.
- H+ [periplasmic] + L-Alanine [periplasmic] => L-Alanine [cytoplasmic] + H+ [cytoplasmic]. 1.0 L-Alanine (perip) + 1.0 H+ (perip) => 1.0 L-Alanine (cytop) + 1.0 H+ (cytop), no gene assigned.
- Orthophosphate [periplasmic] + ATP [cytoplasmic] + H2O [cytoplasmic] => ADP [cytoplasmic] + 2 Orthophosphate [cytoplasmic]. 1.0 H2O (cytop) + 1.0 ATP (cytop) + 1.0 Orthophosphate (perip) => 1.0 ADP (cytop) + 2.0 Orthophosphate (cytop), no gene assigned.
- L-Citrulline [extracellular] <=> L-Citrulline [periplasmic]. 1.0 L-Citrulline (ext) <=> 1.0 L-Citrulline (perip), no gene assigned.
- L-Citrulline [periplasmic] + H+ [periplasmic] => L-Citrulline [cytoplasmic] + H+ [cytoplasmic]. 1.0 L-Citrulline (perip) + 1.0 H+ (perip) => 1.0 H+ (cytop) + 1.0 L-Citrulline (cytop), no gene assigned.
- H2O [cytoplasmic] <=> H2O [periplasmic]. 1.0 H2O (cytop) <=> 1.0 H2O (perip), no gene assigned.
- Glycine [extracellular] <=> Glycine [periplasmic]. 1.0 Glycine (ext) <=> 1.0 Glycine (perip), no gene assigned.
- Glycine [periplasmic] + H+ [periplasmic] => Glycine [cytoplasmic] + H+ [cytoplasmic]. 1.0 Glycine (perip) + 1.0 H+ (perip) => 1.0 Glycine (cytop) + 1.0 H+ (cytop), no gene assigned.
- Oxygen [extracellular] <=> Oxygen [periplasmic]. 1.0 Oxygen (ext) <=> 1.0 Oxygen (perip), no gene assigned.
- S-Adenosyl-L-methionine [extracellular] <=> S-Adenosyl-L-methionine [periplasmic]. 1.0 S-Adenosyl-L-methionine (ext) <=> 1.0 S-Adenosyl-L-methionine (perip), no gene assigned.
- S-Adenosyl-L-methionine [periplasmic] + H+ [periplasmic] => S-Adenosyl-L-methionine [cytoplasmic] + H+ [cytoplasmic]. 1.0 S-Adenosyl-L-methionine (perip) + 1.0 H+ (perip) => 1.0 S-Adenosyl-L-methionine (cytop) + 1.0 H+ (cytop), no gene assigned.
- Hydrogen [cytoplasmic] <=> Hydrogen [extracellular]. 1.0 H2 (cytop) <=> 1.0 H2 (ext), no gene assigned.
- Hydrogen [extracellular] <=> Hydrogen [periplasmic]. Hydrogen (extr) <=> Hydrogen (perip), no gene assigned.
- Hydrogen [cytoplasmic] <=> Hydrogen [periplasmic]. Hydrogen (cytop) <=> Hydrogen (perip), no gene assigned.
- Cellulose [periplasmic] <=> Cellulose [extracellular]. 1.0 Cellulose (perip) <=> 1.0 Cellulose (ext), no gene assigned.
- Orthophosphate [extracellular] <=> Orthophosphate [periplasmic]. 1.0 Orthophosphate (ext) <=> 1.0 Orthophosphate (perip), no gene assigned.
- Sulfite [extracellular] => Sulfite [periplasmic]. Sulfite (extr) => Sulfite (perip), no gene assigned.
- Sulfite [periplasmic] + H+ [periplasmic] => Sulfite [cytoplasmic] + H+ [cytoplasmic]. H+ (perip) + Sulfite (perip) => H+ (cytop) + Sulfite (cytop), no gene assigned.
- N-Acetylornithine [extracellular] <=> N-Acetylornithine [periplasmic]. 1.0 N-Acetylornithine (ext) <=> 1.0 N-Acetylornithine (perip), no gene assigned.
- N-Acetylornithine [periplasmic] + H+ [periplasmic] => N-Acetylornithine [cytoplasmic] + H+ [cytoplasmic]. 1.0 H+ (perip) + 1.0 N-Acetylornithine (perip) => 1.0 H+ (cytop) + 1.0 N-Acetylornithine (cytop), no gene assigned.
- N-Carbamoyl-L-aspartate [extracellular] <=> N-Carbamoyl-L-aspartate [periplasmic]. 1.0 N-Carbamoyl-L-aspartate (ext) <=> 1.0 N-Carbamoyl-L-aspartate (perip), no gene assigned.
- N-Carbamoyl-L-aspartate [periplasmic] + H+ [periplasmic] => N-Carbamoyl-L-aspartate [cytoplasmic] + H+ [cytoplasmic]. 1.0 N-Carbamoyl-L-aspartate (perip) + 1.0 H+ (perip) => 1.0 N-Carbamoyl-L-aspartate (cytop) + 1.0 H+ (cytop), no gene assigned.
- O-Phospho-L-homoserine [extracellular] <=> O-Phospho-L-homoserine [periplasmic]. 1.0 O-Phospho-L-homoserine (ext)  <=> 1.0 O-Phospho-L-homoserine (perip), no gene assigned.
- O-Phospho-L-homoserine [periplasmic] + H+ [periplasmic] => O-Phospho-L-homoserine [cytoplasmic] + H+ [cytoplasmic]. 1.0 O-Phospho-L-homoserine (perip) + 1.0 H+ (perip) => 1.0 H+ (cytop) + 1.0 O-Phospho-L-homoserine (cytop), no gene assigned.
- Cellulose [periplasmic] <=> Cellulose [cytoplasmic]. 1.0 Cellulose (perip) <=> 1.0 Cellulose (cytop), no gene assigned.
- Thiosulfate [extracellular] => Thiosulfate [periplasmic]. Thiosulfate (extr) => Thiosulfate (perip), no gene assigned.
- Thiosulfate [periplasmic] + H+ [periplasmic] => Thiosulfate [cytoplasmic] + H+ [cytoplasmic]. 1.0 Thiosulfate (perip) + 1.0 H+ (perip) => 1.0 H+ (cytop) + 1.0 Thiosulfate (cytop), no gene assigned.
- Thiosulfate [cytoplasmic] => Thiosulfate [periplasmic]. 1.0 Thiosulfate (cytop) => 1.0 Thiosulfate (perip), no gene assigned.
- Thiosulfate [extracellular] <=> Thiosulfate [periplasmic]. Thiosulfate (extr) <=> Thiosulfate (perip), no gene assigned.
- Thiosulfate [periplasmic] + 2 Ferricytochrome c [cytoplasmic] + [SoxY protein]-S-sulfanyl-L-cysteine [periplasmic] => 2 Ferrocytochrome c [cytoplasmic] + H+ [periplasmic] + [SoxY protein]-S-(2-sulfodisulfanyl)-L-cysteine [periplasmic]. Thiosulfate (perip) + 2 Ferricytochrome c (cytop) + [SoxY protein]-S-sulfanyl-L-cysteine (perip) => H+ (perip) + 2 Ferrocytochrome c (cytop) + [SoxY protein]-S-(2-sulfodisulfanyl)-L-cysteine (perip), no gene assigned.
- 2 Ferrocytochrome c [cytoplasmic] + Hydrogen [cytoplasmic] => 2 Ferricytochrome c [cytoplasmic] + 2 H+ [periplasmic]. 2 Ferrocytochrome c (cytop) + Hydrogen (cytop) => 2 H+ (perip) + 2 Ferricytochrome c (cytop), no gene assigned.
- Fe3+ [cytoplasmic] + Ferricytochrome c [cytoplasmic] + 2 H+ [cytoplasmic] => Fe2+ [cytoplasmic] + Ferrocytochrome c [cytoplasmic] + 2 H+ [periplasmic]. 2 H+ (cytop) + Fe3+ (cytop) + Ferricytochrome c (cytop) => 2 H+ (perip) + Fe2+ (cytop) + Ferrocytochrome c (cytop), no gene assigned.
- Fe2+ [cytoplasmic] <=> Fe2+ [periplasmic]. 1.0 Fe2+ (cytop) <=> 1.0 Fe2+ (perip), no gene assigned.
- Fe2+ [periplasmic] + ATP [cytoplasmic] + H2O [cytoplasmic] => ADP [cytoplasmic] + Fe2+ [cytoplasmic] + Orthophosphate [cytoplasmic]. 1.0 H2O (cytop) + 1.0 Fe2+ (perip) + 1.0 ATP (cytop) => 1.0 ADP (cytop) + 1.0 Orthophosphate (cytop) + 1.0 Fe2+ (cytop), no gene assigned.
- Fe2+ [extracellular] <=> Fe2+ [periplasmic]. 1.0 Fe2+ (ext) <=> 1.0 Fe2+ (perip), no gene assigned.
- 0.5 Oxygen [cytoplasmic] + 2 Ferrocytochrome c [cytoplasmic] + 6 H+ [cytoplasmic] => 2 Ferricytochrome c [cytoplasmic] + 4 H+ [periplasmic] + H2O [cytoplasmic]. 0.5 Oxygen (cytop) + 6 H+ (cytop) + 2 Ferrocytochrome c (cytop) => H2O (cytop) + 4 H+ (perip) + 2 Ferricytochrome c (cytop), no gene assigned.
- Ubiquinol [cytoplasmic] + 4 Ferricytochrome c [cytoplasmic] + 4 H+ [cytoplasmic] => 4 Ferrocytochrome c [cytoplasmic] + 6 H+ [periplasmic] + Ubiquinone [cytoplasmic]. 4 H+ (cytop) + Ubiquinol (cytop) + 4 Ferricytochrome c (cytop) => 6 H+ (perip) + Ubiquinone (cytop) + 4 Ferrocytochrome c (cytop), no gene assigned.
- [SoxY protein]-S-disulfanyl-L-cysteine [periplasmic] + 3 H2O [periplasmic] + 6 Ferricytochrome c [cytoplasmic] => [SoxY protein]-S-sulfosulfanyl-L-cysteine [periplasmic] + 6 Ferrocytochrome c [cytoplasmic] + 6 H+ [periplasmic]. 3 H2O (perip) + [SoxY protein]-S-disulfanyl-L-cysteine (perip) + 6 Ferricytochrome c (cytop) => [SoxY protein]-S-sulfosulfanyl-L-cysteine (perip) + 6 H+ (perip) + 6 Ferrocytochrome c (cytop), no gene assigned.
- L-Aspartate 4-semialdehyde [extracellular] <=> L-Aspartate 4-semialdehyde [periplasmic]. 1.0 L-Aspartate 4-semialdehyde (ext) <=> 1.0 L-Aspartate 4-semialdehyde (perip), no gene assigned.
- H+ [periplasmic] + L-Aspartate 4-semialdehyde [periplasmic] => L-Aspartate 4-semialdehyde [cytoplasmic] + H+ [cytoplasmic]. 1.0 L-Aspartate 4-semialdehyde (perip) + 1.0 H+ (perip) => 1.0 H+ (cytop) + 1.0 L-Aspartate 4-semialdehyde (cytop), no gene assigned.
- L-Proline [periplasmic] <=> L-Proline [extracellular]. 1.0 L-Proline (ext) <=> 1.0 L-Proline (perip), no gene assigned.
- Sulfate [extracellular] <=> Sulfate [periplasmic]. Sulfate (extr) <=> Sulfate (perip), no gene assigned.
- Sulfate [periplasmic] + H+ [periplasmic] <=> H+ [cytoplasmic] + Sulfate [cytoplasmic]. 1.0 Sulfate (perip) + 1.0 H+ (perip) <=> 1.0 H+ (cytop) + 1.0 Sulfate (cytop), no gene assigned.
- Sulfate [cytoplasmic] <=> Sulfate [periplasmic]. 1.0 Sulfate (cytop) <=> 1.0 Sulfate (perip), no gene assigned.
- Sulfate [extracellular] <=> Sulfate [periplasmic]. 1.0 Sulfate (ext)  <=> 1.0 Sulfate (perip), no gene assigned.
- L-Threonine [extracellular] <=> L-Threonine [periplasmic]. 1.0 L-Threonine (ext) <=> 1.0 L-Threonine (perip), no gene assigned.
- L-Threonine [periplasmic] + H+ [periplasmic] => L-Threonine [cytoplasmic] + H+ [cytoplasmic]. 1.0 L-Threonine (perip) + 1.0 H+ (perip) => 1.0 L-Threonine (cytop) + 1.0 H+ (cytop), no gene assigned.
- L-Glutamate 5-semialdehyde [extracellular] <=> L-Glutamate 5-semialdehyde [periplasmic]. 1.0 L-Glutamate 5-semialdehyde (ext) <=> 1.0 L-Glutamate 5-semialdehyde (perip), no gene assigned.
- L-Glutamate 5-semialdehyde [periplasmic] + H+ [periplasmic] => L-Glutamate 5-semialdehyde [cytoplasmic] + H+ [cytoplasmic]. 1.0 L-Glutamate 5-semialdehyde (perip) + 1.0 H+ (perip) => 1.0 L-Glutamate 5-semialdehyde (cytop) + 1.0 H+ (cytop), no gene assigned.
- Sulfur [extracellular] <=> Sulfur [periplasmic]. 1.0 Sulfur (ext) <=> 1.0 Sulfur (perip), no gene assigned.
- Sulfur [cytoplasmic] <=> Sulfur [periplasmic]. 1.0 Sulfur (cytop) <=> 1.0 Sulfur (perip), no gene assigned.
- Orthophosphate [periplasmic] => Orthophosphate [cytoplasmic]. 1.0 Orthophosphate (perip) => 1.0 Orthophosphate (cytop), no gene assigned.
- L-Leucine [extracellular] <=> L-Leucine [periplasmic]. 1.0 L-Leucine (ext) <=> 1.0 L-Leucine (perip), no gene assigned.
- L-Leucine [periplasmic] + H+ [periplasmic] => L-Leucine [cytoplasmic] + H+ [cytoplasmic]. 1.0 L-Leucine (perip) + 1.0 H+ (perip) => 1.0 L-Leucine (cytop) + 1.0 H+ (cytop), no gene assigned.
- D-Glutamate [extracellular] <=> D-Glutamate [periplasmic]. 1.0 D-Glutamate (ext) <=> 1.0 D-Glutamate (perip), no gene assigned.
- H+ [periplasmic] + D-Glutamate [periplasmic] => D-Glutamate [cytoplasmic] + H+ [cytoplasmic]. 1.0 D-Glutamate (perip) + 1.0 H+ (perip) => 1.0 D-Glutamate (cytop) + 1.0 H+ (cytop), no gene assigned.
- Ammonia [extracellular] <=> Ammonia [periplasmic]. 1.0 Ammonia (ext) <=> 1.0 Ammonia (perip), no gene assigned.
- CO2 [extracellular] <=> CO2 [periplasmic]. 1.0 CO2 (ext) <=> 1.0 CO2 (perip), no gene assigned.
- L-Isoleucine [extracellular] <=> L-Isoleucine [periplasmic]. 1.0 L-Isoleucine (ext) <=> 1.0 L-Isoleucine (perip), no gene assigned.
- L-Isoleucine [periplasmic] + H+ [periplasmic] => L-Isoleucine [cytoplasmic] + H+ [cytoplasmic]. 1.0 L-Isoleucine (perip) + 1.0 H+ (perip) => 1.0 L-Isoleucine (cytop) + 1.0 H+ (cytop), no gene assigned.
- L-Histidine [extracellular] <=> L-Histidine [periplasmic]. 1.0 L-Histidine (ext) <=> 1.0 L-Histidine (perip), no gene assigned.
- H+ [periplasmic] + L-Histidine [periplasmic] => L-Histidine [cytoplasmic] + H+ [cytoplasmic]. 1.0 L-Histidine (perip) + 1.0 H+ (perip) => 1.0 L-Histidine (cytop) + 1.0 H+ (cytop), no gene assigned.
- L-Glutamate [periplasmic] <=> L-Glutamate [extracellular]. 1.0 L-Glutamate (ext) <=> 1.0 L-Glutamate (perip), no gene assigned.
- H+ [periplasmic] + Diphosphate [periplasmic] => Diphosphate [cytoplasmic] + H+ [cytoplasmic]. 1.0 Diphosphate (perip) + 1.0 H+ (perip) => 1.0 Diphosphate (cytop) + 1.0 H+ (cytop), no gene assigned.
- Fe3+ [cytoplasmic] + H+ [periplasmic] <=> Fe3+ [periplasmic] + H+ [cytoplasmic]. 1.0 Fe3+ (cytop) + 1.0 H+ (perip) <=> 1.0 Fe3+ (perip) + 1.0 H+ (cytop), no gene assigned.
- Fe3+ [extracellular] <=> Fe3+ [periplasmic]. 1.0 Fe3+ (ext) <=> 1.0 Fe3+ (perip), no gene assigned.
- Fe3+ [cytoplasmic] <=> Fe3+ [periplasmic]. 1.0 Fe3+ (cytop) <=> 1.0 Fe3+ (perip), no gene assigned.
- HCO3- [extracellular] <=> HCO3- [periplasmic]. 1.0 HCO3- (ext) <=> 1.0 HCO3- (perip), no gene assigned.
- HCO3- [periplasmic] + H+ [periplasmic] => HCO3- [cytoplasmic] + H+ [cytoplasmic]. 1.0 HCO3- (perip) + 1.0 H+ (perip) => 1.0 HCO3- (cytop) + 1.0 H+ (cytop), no gene assigned.
- HCO3- [cytoplasmic] <=> HCO3- [periplasmic]. 1.0 HCO3- (cytop) <=> 1.0 HCO3- (perip), no gene assigned.
- Diphosphate [cytoplasmic] <=> Diphosphate [periplasmic]. 1.0 Diphosphate (cytop) <=> 1.0 Diphosphate (perip), no gene assigned.
- H2O [extracellular] <=> H2O [periplasmic]. 1.0 H2O (ext) <=> 1.0 H2O (perip), no gene assigned.
- L-Lysine [extracellular] <=> L-Lysine [periplasmic]. 1.0 L-Lysine (ext) <=> 1.0 L-Lysine (perip), no gene assigned.
- L-Lysine [periplasmic] + H+ [periplasmic] => L-Lysine [cytoplasmic] + H+ [cytoplasmic]. 1.0 H+ (perip) + 1.0 L-Lysine (perip) => 1.0 H+ (cytop) + 1.0 L-Lysine (cytop), no gene assigned.
- Acetate [extracellular] <=> Acetate [periplasmic]. 1.0 Acetate (ext) <=> 1.0 Acetate (perip), no gene assigned.
- Acetate [periplasmic] + H+ [periplasmic] <=> Acetate [cytoplasmic] + H+ [cytoplasmic]. 1.0 Acetate (perip) + 1.0 H+ (perip) <=> 1.0 H+ (cytop) + 1.0 Acetate (cytop), no gene assigned.
- D-Alanine [extracellular] <=> D-Alanine [periplasmic]. 1.0 D-Alanine (ext) <=> 1.0 D-Alanine (perip), no gene assigned.
- H+ [periplasmic] + D-Alanine [periplasmic] => D-Alanine [cytoplasmic] + H+ [cytoplasmic]. 1.0 D-Alanine (perip) + 1.0 H+ (perip) => 1.0 D-Alanine (cytop) + 1.0 H+ (cytop), no gene assigned.
- D-Glutamine [extracellular] <=> D-Glutamine [periplasmic]. 1.0 D-Glutamine (ext) <=> 1.0 D-Glutamine (perip), no gene assigned.
- H+ [periplasmic] + D-Glutamine [periplasmic] => D-Glutamine [cytoplasmic] + H+ [cytoplasmic]. 1.0 D-Glutamine (perip) + 1.0 H+ (perip) => 1.0 D-Glutamine (cytop) + 1.0 H+ (cytop), no gene assigned.
- LL-2,6-Diaminoheptanedioate [extracellular] <=> LL-2,6-Diaminoheptanedioate [periplasmic]. 1.0 LL-2,6-Diaminoheptanedioate (ext) <=> 1.0 LL-2,6-Diaminoheptanedioate (perip), no gene assigned.
- LL-2,6-Diaminoheptanedioate [periplasmic] + H+ [periplasmic] => LL-2,6-Diaminoheptanedioate [cytoplasmic] + H+ [cytoplasmic]. 1.0 LL-2,6-Diaminoheptanedioate (perip) + 1.0 H+ (perip) => 1.0 LL-2,6-Diaminoheptanedioate (cytop) + 1.0 H+ (cytop), no gene assigned.
- L-Proline [periplasmic] + H+ [periplasmic] => L-Proline [cytoplasmic] + H+ [cytoplasmic]. 1.0 L-Proline (perip) + 1.0 H+ (perip) => 1.0 L-Proline (cytop) + 1.0 H+ (cytop), no gene assigned.
- Diphosphate [extracellular] <=> Diphosphate [periplasmic]. 1.0 Diphosphate (ext) <=> 1.0 Diphosphate (perip), no gene assigned.
- Orthophosphate [periplasmic] + H+ [periplasmic] => Orthophosphate [cytoplasmic] + H+ [cytoplasmic]. 1.0 Orthophosphate (perip) + 1.0 H+ (perip) => 1.0 H+ (cytop) + 1.0 Orthophosphate (cytop), no gene assigned.
- L-Valine [extracellular] <=> L-Valine [periplasmic]. 1.0 L-Valine (ext) <=> 1.0 L-Valine (perip), no gene assigned.
- L-Valine [periplasmic] + H+ [periplasmic] => L-Valine [cytoplasmic] + H+ [cytoplasmic]. 1.0 L-Valine (perip) + 1.0 H+ (perip) => 1.0 L-Valine (cytop) + 1.0 H+ (cytop), no gene assigned.
- L-Cysteine [extracellular] <=> L-Cysteine [periplasmic]. 1.0 L-Cysteine (ext) <=> 1.0 L-Cysteine (perip), no gene assigned.
- L-Cysteine [periplasmic] + H+ [periplasmic] => L-Cysteine [cytoplasmic] + H+ [cytoplasmic]. 1.0 L-Cysteine (perip) + 1.0 H+ (perip) => 1.0 L-Cysteine (cytop) + 1.0 H+ (cytop), no gene assigned.
- Ammonia [cytoplasmic] <=> Ammonia [periplasmic]. 1.0 Ammonia (cytop) <=> 1.0 Ammonia (perip), no gene assigned.
- Oxygen [cytoplasmic] <=> Oxygen [periplasmic]. 1.0 Oxygen (cytop) <=> 1.0 Oxygen (perip), no gene assigned.
- CO2 [cytoplasmic] <=> CO2 [periplasmic]. 1.0 CO2 (cytop) <=> 1.0 CO2 (perip), no gene assigned.
- beta-Alanine [extracellular] <=> beta-Alanine [periplasmic]. 1.0 beta-Alanine (ext) <=> 1.0 beta-Alanine (perip), no gene assigned.
- beta-Alanine [periplasmic] + H+ [periplasmic] => beta-Alanine [cytoplasmic] + H+ [cytoplasmic]. 1.0 beta-Alanine (perip) + 1.0 H+ (perip) => 1.0 beta-Alanine (cytop) + 1.0 H+ (cytop), no gene assigned.
- L-Aspartate [extracellular] <=> L-Aspartate [periplasmic]. 1.0 L-Aspartate (ext) <=> 1.0 L-Aspartate (perip), no gene assigned.
- H+ [periplasmic] + L-Aspartate [periplasmic] => L-Aspartate [cytoplasmic] + H+ [cytoplasmic]. 1.0 L-Aspartate (perip) + 1.0 H+ (perip) => 1.0 L-Aspartate (cytop) + 1.0 H+ (cytop), no gene assigned.
- (S)-2-Aminobutanoate [extracellular] <=> (S)-2-Aminobutanoate [periplasmic]. 1.0 (S)-2-Aminobutanoate (ext)  <=> 1.0 (S)-2-Aminobutanoate (perip), no gene assigned.
- (S)-2-Aminobutanoate [periplasmic] + H+ [periplasmic] => (S)-2-Aminobutanoate [cytoplasmic] + H+ [cytoplasmic]. 1.0 (S)-2-Aminobutanoate (perip) + 1.0 H+ (perip) => 1.0 (S)-2-Aminobutanoate (cytop) + 1.0 H+ (cytop), no gene assigned.
- meso-2,6-Diaminoheptanedioate [extracellular] <=> meso-2,6-Diaminoheptanedioate [periplasmic]. 1.0 meso-2,6-Diaminoheptanedioate (ext) <=> 1.0 meso-2,6-Diaminoheptanedioate (perip), no gene assigned.
- H+ [periplasmic] + meso-2,6-Diaminoheptanedioate [periplasmic] => meso-2,6-Diaminoheptanedioate [cytoplasmic] + H+ [cytoplasmic]. 1.0 meso-2,6-Diaminoheptanedioate (perip) + 1.0 H+ (perip) => 1.0 meso-2,6-Diaminoheptanedioate (cytop) + 1.0 H+ (cytop), no gene assigned.
- S-Adenosyl-L-homocysteine [extracellular] <=> S-Adenosyl-L-homocysteine [periplasmic]. 1.0 S-Adenosyl-L-homocysteine (ext)  <=> 1.0 S-Adenosyl-L-homocysteine (perip), no gene assigned.
- H+ [periplasmic] + S-Adenosyl-L-homocysteine [periplasmic] => S-Adenosyl-L-homocysteine [cytoplasmic] + H+ [cytoplasmic]. 1.0 S-Adenosyl-L-homocysteine (perip) + 1.0 H+ (perip) => 1.0 S-Adenosyl-L-homocysteine (cytop) + 1.0 H+ (cytop), no gene assigned.
- L-Tyrosine [extracellular] <=> L-Tyrosine [periplasmic]. 1.0 L-Tyrosine (ext)  <=> 1.0 L-Tyrosine (perip), no gene assigned.
- H+ [periplasmic] + L-Tyrosine [periplasmic] => H+ [cytoplasmic] + L-Tyrosine [cytoplasmic]. 1.0 L-Tyrosine (perip) + 1.0 H+ (perip) => 1.0 H+ (cytop) + 1.0 L-Tyrosine (cytop), no gene assigned.
- ADP [cytoplasmic] + 4 H+ [periplasmic] + Orthophosphate [cytoplasmic] <=> ATP [cytoplasmic] + H2O [cytoplasmic] + 4 H+ [cytoplasmic]. Orthophosphate (cytop) + ADP (cytop) + 4 H+ (perip) <=> ATP (cytop) + H2O (cytop) + 4 H+ (cytop), no gene assigned.
- Orthophosphate [cytoplasmic] <=> Orthophosphate [periplasmic]. 1.0 Orthophosphate (cytop) <=> 1.0 Orthophosphate (perip), no gene assigned.
- Hydrogen sulfide [extracellular] <=> Hydrogen sulfide [periplasmic]. 1.0 Hydrogen sulfide (ext) <=> 1.0 Hydrogen sulfide (perip), no gene assigned.
- Hydrogen sulfide [periplasmic] + H+ [periplasmic] => H+ [cytoplasmic] + Hydrogen sulfide [cytoplasmic]. 1.0 Hydrogen sulfide (perip) + 1.0 H+ (perip) => 1.0 Hydrogen sulfide (cytop) + 1.0 H+ (cytop), no gene assigned.
- Hydrogen sulfide [cytoplasmic] => Hydrogen sulfide [periplasmic]. 1.0 Hydrogen sulfide (cytop) => 1.0 Hydrogen sulfide (perip), no gene assigned.
- L-Methionine [extracellular] <=> L-Methionine [periplasmic]. 1.0 L-Methionine (ext)  <=> 1.0 L-Methionine (perip), no gene assigned.
- H+ [periplasmic] + L-Methionine [periplasmic] => L-Methionine [cytoplasmic] + H+ [cytoplasmic]. 1.0 L-Methionine (perip) + 1.0 H+ (perip) => 1.0 H+ (cytop) + 1.0 L-Methionine (cytop), no gene assigned.
- L-Serine [extracellular] <=> L-Serine [periplasmic]. 1.0 L-Serine (ext) <=> 1.0 L-Serine (perip), no gene assigned.
- L-Serine [periplasmic] + H+ [periplasmic] => L-Serine [cytoplasmic] + H+ [cytoplasmic]. 1.0 L-Serine (perip) + 1.0 H+ (perip) => 1.0 H+ (cytop) + 1.0 L-Serine (cytop), no gene assigned.
- H+ [periplasmic] + L-Glutamate [periplasmic] => L-Glutamate [cytoplasmic] + H+ [cytoplasmic]. 1.0 L-Glutamate (perip) + 1.0 H+ (perip) => 1.0 L-Glutamate (cytop) + 1.0 H+ (cytop), no gene assigned.
- L-Homoserine [extracellular] <=> L-Homoserine [periplasmic]. 1.0 L-Homoserine (ext) <=> 1.0 L-Homoserine (perip), no gene assigned.
- L-Homoserine [periplasmic] + H+ [periplasmic] => L-Homoserine [cytoplasmic] + H+ [cytoplasmic]. 1.0 L-Homoserine (perip) + 1.0 H+ (perip) => 1.0 L-Homoserine (cytop) + 1.0 H+ (cytop), no gene assigned.
- L-Phenylalanine [extracellular] <=> L-Phenylalanine [periplasmic]. 1.0 L-Phenylalanine (ext) <=> 1.0 L-Phenylalanine (perip), no gene assigned.
- L-Phenylalanine [periplasmic] + H+ [periplasmic] => L-Phenylalanine [cytoplasmic] + H+ [cytoplasmic]. 1.0 L-Phenylalanine (perip) + 1.0 H+ (perip) => 1.0 L-Phenylalanine (cytop) + 1.0 H+ (cytop), no gene assigned.
- L-Homocysteine [extracellular] <=> L-Homocysteine [periplasmic]. 1.0 L-Homocysteine (ext) <=> 1.0 L-Homocysteine (perip), no gene assigned.
- L-Homocysteine [periplasmic] + H+ [periplasmic] => L-Homocysteine [cytoplasmic] + H+ [cytoplasmic]. 1.0 L-Homocysteine (perip) + 1.0 H+ (perip) => 1.0 L-Homocysteine (cytop) + 1.0 H+ (cytop), no gene assigned.
- Carbamate [extracellular] <=> Carbamate [periplasmic]. 1.0 Carbamate (ext)  <=> 1.0 Carbamate (perip), no gene assigned.
- Carbamate [periplasmic] + H+ [periplasmic] => Carbamate [cytoplasmic] + H+ [cytoplasmic]. 1.0 Carbamate (perip) + 1.0 H+ (perip) => 1.0 Carbamate (cytop) + 1.0 H+ (cytop), no gene assigned.
- L-Ornithine [extracellular] <=> L-Ornithine [periplasmic]. 1.0 L-Ornithine (ext) <=> 1.0 L-Ornithine (perip), no gene assigned.
- L-Ornithine [periplasmic] + H+ [periplasmic] => L-Ornithine [cytoplasmic] + H+ [cytoplasmic]. 1.0 L-Ornithine (perip) + 1.0 H+ (perip) => 1.0 H+ (cytop) + 1.0 L-Ornithine (cytop), no gene assigned.
- L-Arginine [extracellular] <=> L-Arginine [periplasmic]. 1.0 L-Arginine (ext)  <=> 1.0 L-Arginine (perip), no gene assigned.
- L-Arginine [periplasmic] + H+ [periplasmic] => L-Arginine [cytoplasmic] + H+ [cytoplasmic]. 1.0 L-Arginine (perip) + 1.0 H+ (perip) => 1.0 L-Arginine (cytop) + 1.0 H+ (cytop), no gene assigned.
- e-Biomass [cytoplasmic] => e-Biomass [extracellular]. 1.0 Biomass (cytop) => 1.0 Biomass (ext), no gene assigned.
- L-Tryptophan [extracellular] <=> L-Tryptophan [periplasmic]. 1.0 L-Tryptophan (ext) <=> 1.0 L-Tryptophan (perip), no gene assigned.
- H+ [periplasmic] + L-Tryptophan [periplasmic] => L-Tryptophan [cytoplasmic] + H+ [cytoplasmic]. 1.0 L-Tryptophan (perip) + 1.0 H+ (perip) => 1.0 H+ (cytop) + 1.0 L-Tryptophan (cytop), no gene assigned.
- L-Asparagine [extracellular] <=> L-Asparagine [periplasmic]. 1.0 L-Asparagine (ext) <=> 1.0 L-Asparagine (perip), no gene assigned.
- L-Asparagine [periplasmic] + H+ [periplasmic] => L-Asparagine [cytoplasmic] + H+ [cytoplasmic]. 1.0 L-Asparagine (perip) + 1.0 H+ (perip) => 1.0 L-Asparagine (cytop) + 1.0 H+ (cytop), no gene assigned.

Subsystem: Transport